# Cardiolipin Biosynthesis CL(i-14:0/18:0/19:0/24:0) (SMP0320576)

Organism: Mus musculus
Category: Metabolite Pathway / Metabolic

## Description
Cardiolipin (CL) is an important component of the inner mitochondrial membrane where it constitutes about 20% of the total lipid composition. It is essential for the optimal function of numerous enzymes that are involved in mitochondrial energy metabolism (Wikipedia). Cardiolipin biosynthesis occurs mainly in the mitochondria, but there also exists an alternative synthesis route for CDP-diacylglycerol that takes place in the endoplasmic reticulum. This second route may supplement this pathway. All membrane-localized enzymes are coloured dark green in the image. First, dihydroxyacetone phosphate (or glycerone phosphate) from glycolysis is used by the cytosolic enzyme glycerol-3-phosphate dehydrogenase [NAD(+)] to synthesize sn-glycerol 3-phosphate. Second, the mitochondrial outer membrane enzyme glycerol-3-phosphate acyltransferase esterifies an acyl-group to the sn-1 position of sn-glycerol 3-phosphate to form 1-acyl-sn-glycerol 3-phosphate (lysophosphatidic acid or LPA). Third, the enzyme 1-acyl-sn-glycerol-3-phosphate acyltransferase converts LPA into phosphatidic acid (PA or 1,2-diacyl-sn-glycerol 3-phosphate) by esterifying an acyl-group to the sn-2 position of the glycerol backbone. PA is then transferred to the inner mitochondrial membrane to continue cardiolipin synthesis. Fourth, magnesium-dependent phosphatidate cytidylyltransferase catalyzes the conversion of PA into CDP-diacylglycerol. Fifth, CDP-diacylglycerol--glycerol-3-phosphate 3-phosphatidyltransferase synthesizes phosphatidylglycerophosphate (PGP). Sixth, phosphatidylglycerophosphatase and protein-tyrosine phosphatase dephosphorylates PGP to form phosphatidylglycerol (PG). Last, cardiolipin synthase catalyzes the synthesis of cardiolipin by transferring a phosphatidyl group from a second CDP-diacylglycerol to PG. It requires a divalent metal cation cofactor.

## Reactions among these elements
1. Dihydroxyacetone phosphate + NADH => Glycerol 3-phosphate + NAD; catalyst: Glycerol-3-phosphate dehydrogenase [NAD(+)], cytoplasmic (Gpd1)
2. Isotetradecanoyl-CoA + Glycerol 3-phosphate => Coenzyme A + LysoPA(i-14:0/0:0); catalyst: Glycerol-3-phosphate acyltransferase

## Proteins
Glycerol-3-phosphate dehydrogenase [NAD(+)], cytoplasmic (Gpd1, P13707); Glycerol-3-phosphate dehydrogenase [NAD(+)], cytoplasmic (Gpd1, Q5DTS5); 1-Acyl-sn-glycerol-3-phosphate acyltransferase epsilon (Agpat5, Q9D1E8); 1-acyl-sn-glycerol-3-phosphate acyltransferase epsilon (Agpat5, Q8CGN6); Phosphatidate cytidylyltransferase 2 (Cds2, Q99L43); Phosphatidate cytidylyltransferase 2 (Cds2, Q6NSU1); CDP-diacylglycerol--glycerol-3-phosphate 3-phosphatidyltransferase, mitochondrial (Pgs1, Q8BHF7); CDP-diacylglycerol--glycerol-3-phosphate 3-phosphatidyltransferase, mitochondrial (Pgs1, Q8R4R7); Phosphatidylglycerophosphatase and protein-tyrosine phosphatase 1 (Ptpmt1, Q66GT5); Phosphatidylglycerophosphatase and protein-tyrosine phosphatase 1 (Ptpmt1, Q9D622); Glycerol-3-phosphate acyltransferase; Cardiolipin synthase

## Genes in the diagram
Gpam, Crls1

## Metabolites
Coenzyme A; Cytidine monophosphate; Cytidine triphosphate; Dihydroxyacetone phosphate; Glycerol 3-phosphate; Hydrogen Ion; Isotetradecanoyl-CoA; LysoPA(i-14:0/0:0); NAD; NADH; PG(16:0/16:0); Phosphate; Pyrophosphate; Stearoyl-CoA; Water

## References
PMID 3027100, PMID 3755721, PMID 3015943, PMID 1721057, PMID 16682971, PMID 16141072